A KEGG organism pathway
Organism: Thermomonas carbonis (Prokaryotes > Bacteria > other Gammaproteobacteria > Thermomonas) (part 4 of 7)
The steps and any description are KEGG's general ones. This genome's genes are matched to them by orthology.

Reaction sequence 53 (genes listed for only part of it)
4. UDP-2,3-bis(3-hydroxytetradecanoyl)glucosamine <=> Lipid X. UDP-2,3-bis(3-hydroxytetradecanoyl)glucosamine + H2O <=> UMP + Lipid X (R04549, EC 3.6.1.54). Catalysed by UDP-2,3-diacylglucosamine hydrolase: H9L16_09430.
5. UDP-2,3-bis(3-hydroxytetradecanoyl)glucosamine + Lipid X <=> Lipid A disaccharide. UDP-2,3-bis(3-hydroxytetradecanoyl)glucosamine + Lipid X <=> UDP + Lipid A disaccharide (R04606, EC 2.4.1.182). Catalysed by lipid-A-disaccharide synthase: lpxB (H9L16_00250).
6. Lipid A disaccharide <=> 2,3,2'3'-Tetrakis(3-hydroxytetradecanoyl)-D-glucosaminyl-1,6-beta-D-glucosamine 1,4'-bisphosphate. ATP + Lipid A disaccharide <=> ADP + 2,3,2'3'-Tetrakis(3-hydroxytetradecanoyl)-D-glucosaminyl-1,6-beta-D-glucosamine 1,4'-bisphosphate (R04657, EC 2.7.1.130). Catalysed by tetraacyldisaccharide 4'-kinase: H9L16_11150.
7. 2,3,2'3'-Tetrakis(3-hydroxytetradecanoyl)-D-glucosaminyl-1,6-beta-D-glucosamine 1,4'-bisphosphate <=> 3-Deoxy-D-manno-octulosonyl-lipid IV(A). 2,3,2'3'-Tetrakis(3-hydroxytetradecanoyl)-D-glucosaminyl-1,6-beta-D-glucosamine 1,4'-bisphosphate + CMP-3-deoxy-D-manno-octulosonate <=> 3-Deoxy-D-manno-octulosonyl-lipid IV(A) + CMP (R04658, EC 2.4.99.12). Catalysed by 3-deoxy-D-manno-octulosonic-acid transferase: waaA (H9L16_02675).
8. 3-Deoxy-D-manno-octulosonyl-lipid IV(A) <=> KDO2-lipid IVA. 3-Deoxy-D-manno-octulosonyl-lipid IV(A) + CMP-3-deoxy-D-manno-octulosonate <=> KDO2-lipid IVA + CMP (R05074, EC 2.4.99.13). Catalysed by 3-deoxy-D-manno-octulosonic-acid transferase: waaA.
9. KDO2-lipid IVA <=> Lauroyl-KDO2-lipid IV(A). Dodecanoyl-[acyl-carrier protein] + KDO2-lipid IVA <=> Lauroyl-KDO2-lipid IV(A) + Acyl-carrier protein (R05146, EC 2.3.1.241). Catalysed by Kdo2-lipid IVA lauroyltransferase/acyltransferase: lpxL (H9L16_02680), H9L16_02685, H9L16_06320.
10. Lauroyl-KDO2-lipid IV(A) <=> KDO2-lipid A. Reaction R05075. No gene is listed for this step.

Reaction sequence 54 (genes listed for only part of it)
1. Acetyl-CoA <=> Pyruvate. Reaction R01196 or R10866. No gene is listed for this step.
2. Pyruvate <=> Phosphoenolpyruvate. ATP + Pyruvate + H2O <=> AMP + Phosphoenolpyruvate + Orthophosphate (R00199, EC 2.7.9.2). Catalysed by pyruvate, water dikinase: ppsA (H9L16_13370).
3. Phosphoenolpyruvate <=> Oxaloacetate. Orthophosphate + Oxaloacetate <=> H2O + Phosphoenolpyruvate + CO2 (R00345, EC 4.1.1.31). Catalysed by phosphoenolpyruvate carboxylase: ppc (H9L16_03675).
4. Oxaloacetate <=> (S)-Malate. Reaction R00342 (H9L16_09330), as in step 10 of reaction sequence 3.
5. (S)-Malate <=> Fumarate. Reaction R01082 (H9L16_14980, H9L16_12600), as in step 9 of reaction sequence 3.
6. Fumarate <=> Succinate. Reaction R02164 (H9L16_11100, H9L16_11105, sdhC, sdhD), as in step 8 of reaction sequence 3.
7. Succinate <=> Succinyl-CoA. Reaction R00405 (sucD, sucC), as in step 7 of reaction sequence 3.
8. Succinyl-CoA <=> 2-Oxoglutarate. Reaction R01197. No gene is listed for this step.
9. 2-Oxoglutarate <=> Isocitrate. Reaction R00267 (H9L16_05045), as in step 3 of reaction sequence 3.
10. Isocitrate <=> cis-Aconitate. Reaction R01900 (acnA, acnB), as in step 2 of reaction sequence 3.
11. cis-Aconitate <=> Citrate. Reaction R01325 (acnA, acnB), as in step 2 of reaction sequence 3.
12. Citrate <=> (3S)-Citryl-CoA. Reaction R01322. No gene is listed for this step.
13. (3S)-Citryl-CoA <=> Oxaloacetate + Acetyl-CoA. Reaction R00354. No gene is listed for this step.

Reaction sequence 55 (genes listed for only part of it)
1. L-Aspartate <=> 4-Phospho-L-aspartate. Reaction R00480 (H9L16_01125), as in step 1 of reaction sequence 9.
2. 4-Phospho-L-aspartate <=> L-Aspartate 4-semialdehyde. Reaction R02291 (H9L16_15175), as in step 2 of reaction sequence 9.
3. L-Aspartate 4-semialdehyde <=> L-Homoserine. Reaction R01773 (H9L16_01695), as in step 3 of reaction sequence 22. Alternatively: Reaction R01775 (H9L16_01695), as in step 3 of reaction sequence 22.
4. L-Homoserine <=> O-Succinyl-L-homoserine. Succinyl-CoA + L-Homoserine <=> CoA + O-Succinyl-L-homoserine (R01777, EC 2.3.1.46). Catalysed by homoserine O-acetyltransferase/O-succinyltransferase: H9L16_01705, H9L16_11660.
5. O-Succinyl-L-homoserine <=> L-Cystathionine. O-Succinyl-L-homoserine + L-Cysteine <=> L-Cystathionine + Succinate (R03260, EC 2.5.1.48). Catalysed by cystathionine gamma-synthase: H9L16_01700, H9L16_02450.
6. From the product of step 3: L-Homoserine <=> O-Phospho-L-homoserine. Reaction R01771 (H9L16_10940), as in step 4 of reaction sequence 22.
7. O-Phospho-L-homoserine <=> L-Cystathionine. Reaction R13363. No gene is listed for this step.
8. L-Cystathionine <=> L-Homocysteine. Reaction R01286. No gene is listed for this step.
9. L-Homocysteine <=> L-Methionine. 5-Methyltetrahydrofolate + L-Homocysteine <=> Tetrahydrofolate + L-Methionine (R00946, EC 2.1.1.13). Catalysed by 5-methyltetrahydrofolate--homocysteine methyltransferase: metH (H9L16_12670), H9L16_12675.

Reaction sequence 56 (genes listed for only part of it)
1. D-Glyceraldehyde 3-phosphate + Pyruvate <=> 1-Deoxy-D-xylulose 5-phosphate. Pyruvate + D-Glyceraldehyde 3-phosphate <=> 1-Deoxy-D-xylulose 5-phosphate + CO2 (R05636, EC 2.2.1.7). Catalysed by 1-deoxy-D-xylulose-5-phosphate synthase: dxs (H9L16_10155).
2. 1-Deoxy-D-xylulose 5-phosphate <=> 2-C-Methyl-D-erythritol 4-phosphate. 2-C-Methyl-D-erythritol 4-phosphate + NADP+ <=> 1-Deoxy-D-xylulose 5-phosphate + NADPH + H+ (R05688, EC 1.1.1.267). Catalysed by 1-deoxy-D-xylulose-5-phosphate reductoisomerase: H9L16_00220.
3. 2-C-Methyl-D-erythritol 4-phosphate <=> 4-(Cytidine 5'-diphospho)-2-C-methyl-D-erythritol. 2-C-Methyl-D-erythritol 4-phosphate + CTP <=> 4-(Cytidine 5'-diphospho)-2-C-methyl-D-erythritol + Diphosphate (R05633, EC 2.7.7.60). Catalysed by 2-C-methyl-D-erythritol 4-phosphate cytidylyltransferase: H9L16_02765, H9L16_09940.
4. 4-(Cytidine 5'-diphospho)-2-C-methyl-D-erythritol <=> 2-Phospho-4-(cytidine 5'-diphospho)-2-C-methyl-D-erythritol. 4-(Cytidine 5'-diphospho)-2-C-methyl-D-erythritol + ATP <=> 2-Phospho-4-(cytidine 5'-diphospho)-2-C-methyl-D-erythritol + ADP (R05634, EC 2.7.1.148). Catalysed by 4-diphosphocytidyl-2-C-methyl-D-erythritol kinase: ispE (H9L16_09040).
5. 2-Phospho-4-(cytidine 5'-diphospho)-2-C-methyl-D-erythritol <=> 2-C-Methyl-D-erythritol 2,4-cyclodiphosphate. 2-Phospho-4-(cytidine 5'-diphospho)-2-C-methyl-D-erythritol <=> 2-C-Methyl-D-erythritol 2,4-cyclodiphosphate + CMP (R05637, EC 4.6.1.12). Catalysed by 2-C-methyl-D-erythritol 2,4-cyclodiphosphate synthase: ispF (H9L16_09945).
6. 2-C-Methyl-D-erythritol 2,4-cyclodiphosphate <=> 1-Hydroxy-2-methyl-2-butenyl 4-diphosphate. 2-C-Methyl-D-erythritol 2,4-cyclodiphosphate + 2 Reduced ferredoxin <=> 1-Hydroxy-2-methyl-2-butenyl 4-diphosphate + H2O + 2 Oxidized ferredoxin (R08689, EC 1.17.7.1). Catalysed by (E)-4-hydroxy-3-methylbut-2-enyl-diphosphate synthase: ispG (H9L16_10880). Alternatively: 1-Hydroxy-2-methyl-2-butenyl 4-diphosphate + H2O + Oxidized flavodoxin <=> 2-C-Methyl-D-erythritol 2,4-cyclodiphosphate + Reduced flavodoxin (R10859, EC 1.17.7.3). Catalysed by (E)-4-hydroxy-3-methylbut-2-enyl-diphosphate synthase: ispG.
7. 1-Hydroxy-2-methyl-2-butenyl 4-diphosphate <=> Isopentenyl diphosphate. 1-Hydroxy-2-methyl-2-butenyl 4-diphosphate + 2 Reduced ferredoxin + 2 H+ <=> Isopentenyl diphosphate + 2 Oxidized ferredoxin + H2O (R05884, EC 1.17.7.4). Catalysed by 4-hydroxy-3-methylbut-2-en-1-yl diphosphate reductase: ispH (H9L16_15625).
8. Isopentenyl diphosphate <=> Dimethylallyl diphosphate. Reaction R01123. No gene is listed for this step.

Reaction sequence 57 (genes listed for only part of it)
1. Chorismate <=> 4-Hydroxybenzoate. 4-Hydroxybenzoate + Pyruvate <=> Chorismate (R01302, EC 4.1.3.40). Catalysed by chorismate lyase / 3-hydroxybenzoate synthase: H9L16_04465.
2. 4-Hydroxybenzoate + all-trans-Polyprenyl diphosphate <=> 4-Hydroxy-3-polyprenylbenzoate. all-trans-Polyprenyl diphosphate + 4-Hydroxybenzoate <=> 4-Hydroxy-3-polyprenylbenzoate + Diphosphate (R05000, EC 2.5.1.39). Catalysed by 4-hydroxybenzoate polyprenyltransferase: ubiA (H9L16_04970).
3. 4-Hydroxy-3-polyprenylbenzoate <=> 2-Polyprenylphenol. Reaction R04985. No gene is listed for this step.
4. 2-Polyprenylphenol <=> 2-Polyprenyl-6-hydroxyphenol. Reaction R08768. No gene is listed for this step.
5. 2-Polyprenyl-6-hydroxyphenol <=> 2-Polyprenyl-6-methoxyphenol. 2-Polyprenyl-6-hydroxyphenol + S-Adenosyl-L-methionine <=> 2-Polyprenyl-6-methoxyphenol + S-Adenosyl-L-homocysteine (R08769, EC 2.1.1.222). Catalysed by 2-polyprenyl-6-hydroxyphenyl methylase / 3-demethylubiquinone-9 3-methyltransferase: ubiG (H9L16_14910).
6. 2-Polyprenyl-6-methoxyphenol <=> 2-Methoxy-6-all-trans-polyprenyl-1,4-benzoquinol. 2-Polyprenyl-6-methoxyphenol + Oxygen <=> 2-Methoxy-6-all-trans-polyprenyl-1,4-benzoquinol + H2O (R12658, EC 1.14.13.-). Catalysed by 2-octaprenyl-6-methoxyphenol hydroxylase: ubiH (H9L16_08815).
7. 2-Methoxy-6-all-trans-polyprenyl-1,4-benzoquinol <=> 5-Methoxy-2-methyl-3-(all-trans-polyprenyl)benzene-1,4-diol. S-Adenosyl-L-methionine + 2-Methoxy-6-all-trans-polyprenyl-1,4-benzoquinol <=> S-Adenosyl-L-homocysteine + 5-Methoxy-2-methyl-3-(all-trans-polyprenyl)benzene-1,4-diol (R09737, EC 2.1.1.201). Catalysed by demethylmenaquinone methyltransferase / 2-methoxy-6-polyprenyl-1,4-benzoquinol methylase: ubiE (H9L16_06625).
8. 5-Methoxy-2-methyl-3-(all-trans-polyprenyl)benzene-1,4-diol <=> 3-Demethylubiquinol. 5-Methoxy-2-methyl-3-(all-trans-polyprenyl)benzene-1,4-diol + Reduced acceptor + Oxygen <=> 3-Demethylubiquinol + Acceptor + H2O (R12067, EC 1.14.99.60). Catalysed by 3-demethoxyubiquinol 3-hydroxylase: H9L16_08820; 3-demethoxyubiquinol 3-hydroxylase: coq7 (H9L16_07465).
9. 3-Demethylubiquinol <=> Ubiquinol. S-Adenosyl-L-methionine + 3-Demethylubiquinol <=> S-Adenosyl-L-homocysteine + Ubiquinol (R12657, EC 2.1.1.64). Catalysed by 2-polyprenyl-6-hydroxyphenyl methylase / 3-demethylubiquinone-9 3-methyltransferase: ubiG.

Reaction sequence 58 (genes listed for only part of it)
1. L-Glutamate <=> N-Acetyl-L-glutamate. Reaction R00259 (H9L16_14830), as in step 1 of reaction sequence 24.
2. N-Acetyl-L-glutamate <=> N-Acetyl-L-glutamate 5-phosphate. Reaction R02649 (H9L16_14830), as in step 2 of reaction sequence 24.
3. N-Acetyl-L-glutamate 5-phosphate <=> N-Acetyl-L-glutamate 5-semialdehyde. Reaction R03443 (H9L16_14825), as in step 3 of reaction sequence 24.
4. N-Acetyl-L-glutamate 5-semialdehyde <=> N-Acetylornithine. Reaction R02283 (H9L16_02460), as in step 4 of reaction sequence 24.
5. N-Acetylornithine + Carbamoyl phosphate <=> N-Acetyl-L-citrulline. Carbamoyl phosphate + N-Acetylornithine <=> Orthophosphate + N-Acetyl-L-citrulline (R07245, EC 2.1.3.9). Catalysed by N-acetylornithine carbamoyltransferase: H9L16_14845.
6. N-Acetyl-L-citrulline <=> L-Citrulline. N-Acetyl-L-citrulline + H2O <=> Acetate + L-Citrulline (R09107, EC 3.5.1.16). Catalysed by acetylornithine deacetylase: H9L16_14835.
7. L-Citrulline + L-Aspartate <=> N-(L-Arginino)succinate. Reaction R01954. No gene is listed for this step.
8. N-(L-Arginino)succinate <=> L-Arginine + Fumarate. N-(L-Arginino)succinate <=> Fumarate + L-Arginine (R01086, EC 4.3.2.1). Catalysed by argininosuccinate lyase: argH (H9L16_14820).

Reaction sequence 59 (genes listed for only part of it)
1. L-Tryptophan <=> L-Formylkynurenine. Reaction R00678 (H9L16_07265), as in step 1 of reaction sequence 18.
2. L-Formylkynurenine <=> L-Kynurenine. Reaction R01959 (H9L16_01200), as in step 2 of reaction sequence 18.
3. L-Kynurenine <=> 3-Hydroxy-L-kynurenine. Reaction R01960 (H9L16_12730), as in step 3 of reaction sequence 18.
4. 3-Hydroxy-L-kynurenine <=> 3-Hydroxyanthranilate. Reaction R02668 (kynU), as in step 4 of reaction sequence 18.
5. 3-Hydroxyanthranilate <=> 2-Amino-3-carboxymuconate semialdehyde. Reaction R02665 (H9L16_12745), as in step 5 of reaction sequence 18.
6. 2-Amino-3-carboxymuconate semialdehyde <=> Quinolinate. Quinolinate + H2O <=> 2-Amino-3-carboxymuconate semialdehyde (R04293). Non-enzymatic.
7. Quinolinate <=> Nicotinate D-ribonucleotide. Nicotinate D-ribonucleotide + Diphosphate + CO2 <=> Quinolinate + 5-Phospho-alpha-D-ribose 1-diphosphate (R03348, EC 2.4.2.19). Catalysed by nicotinate-nucleotide pyrophosphorylase (carboxylating): nadC (H9L16_00610).
8. Nicotinate D-ribonucleotide <=> Deamino-NAD+. Reaction R03005. No gene is listed for this step.
9. Deamino-NAD+ <=> NAD+. ATP + Deamino-NAD+ + L-Glutamine + H2O <=> AMP + Diphosphate + NAD+ + L-Glutamate (R00257, EC 6.3.5.1). Catalysed by NAD+ synthase (glutamine-hydrolysing): H9L16_08160.

Reaction sequence 60 (genes listed for only part of it)
1. Phosphoenolpyruvate + D-Erythrose 4-phosphate <=> 2-Dehydro-3-deoxy-D-arabino-heptonate 7-phosphate. Phosphoenolpyruvate + D-Erythrose 4-phosphate + H2O <=> 2-Dehydro-3-deoxy-D-arabino-heptonate 7-phosphate + Orthophosphate (R01826, EC 2.5.1.54). Catalysed by 3-deoxy-7-phosphoheptulonate synthase: H9L16_09295.
2. 2-Dehydro-3-deoxy-D-arabino-heptonate 7-phosphate <=> 3-Dehydroquinate. 2-Dehydro-3-deoxy-D-arabino-heptonate 7-phosphate <=> 3-Dehydroquinate + Orthophosphate (R03083, EC 4.2.3.4). Catalysed by 3-dehydroquinate synthase: H9L16_01560.
3. 3-Dehydroquinate <=> 3-Dehydroshikimate. 3-Dehydroquinate <=> 3-Dehydroshikimate + H2O (R03084, EC 4.2.1.10). Catalysed by 3-dehydroquinate dehydratase II: aroQ (H9L16_02850).
4. 3-Dehydroshikimate <=> Shikimate. Shikimate + NADP+ <=> 3-Dehydroshikimate + NADPH + H+ (R02413, EC 1.1.1.25). Catalysed by shikimate dehydrogenase: aroE (H9L16_04480).
5. Shikimate <=> Shikimate 3-phosphate. Reaction R02412. No gene is listed for this step.
6. Shikimate 3-phosphate <=> 5-O-(1-Carboxyvinyl)-3-phosphoshikimate. Phosphoenolpyruvate + Shikimate 3-phosphate <=> Orthophosphate + 5-O-(1-Carboxyvinyl)-3-phosphoshikimate (R03460, EC 2.5.1.19). Catalysed by 3-phosphoshikimate 1-carboxyvinyltransferase: aroA (H9L16_11560).
7. 5-O-(1-Carboxyvinyl)-3-phosphoshikimate <=> Chorismate. 5-O-(1-Carboxyvinyl)-3-phosphoshikimate <=> Chorismate + Orthophosphate (R01714, EC 4.2.3.5). Catalysed by chorismate synthase: aroC (H9L16_15180).

Reaction sequence 61
1. L-Glutamine <=> Carbamoyl phosphate. 2 ATP + L-Glutamine + HCO3- + H2O <=> 2 ADP + Orthophosphate + L-Glutamate + Carbamoyl phosphate (R00575, EC 6.3.5.5). Catalysed by carbamoyl-phosphate synthase large subunit: carB (H9L16_12915); carbamoyl-phosphate synthase small subunit: carA (H9L16_12910).
2. Carbamoyl phosphate <=> N-Carbamoyl-L-aspartate. Carbamoyl phosphate + L-Aspartate <=> Orthophosphate + N-Carbamoyl-L-aspartate (R01397, EC 2.1.3.2). Catalysed by aspartate carbamoyltransferase catalytic subunit: H9L16_01500.
3. N-Carbamoyl-L-aspartate <=> (S)-Dihydroorotate. (S)-Dihydroorotate + H2O <=> N-Carbamoyl-L-aspartate (R01993, EC 3.5.2.3). Catalysed by dihydroorotase: H9L16_14885.
4. (S)-Dihydroorotate <=> Orotate. (S)-Dihydroorotate + Quinone <=> Orotate + Hydroquinone (R01868, EC 1.3.5.2). Catalysed by dihydroorotate dehydrogenase: H9L16_10915.
5. Orotate + 5-Phospho-alpha-D-ribose 1-diphosphate <=> Orotidine 5'-phosphate. Orotidine 5'-phosphate + Diphosphate <=> Orotate + 5-Phospho-alpha-D-ribose 1-diphosphate (R01870, EC 2.4.2.10). Catalysed by orotate phosphoribosyltransferase: pyrE (H9L16_03975).
6. Orotidine 5'-phosphate <=> UMP. Orotidine 5'-phosphate <=> UMP + CO2 (R00965, EC 4.1.1.23). Catalysed by orotidine-5'-phosphate decarboxylase: pyrF (H9L16_07870).

Reaction sequence 62 (genes listed for only part of it)
1. Sulfur-carrier protein <=> Adenylyl-[sulfur-carrier protein]. Reaction R07459. No gene is listed for this step.
2. Adenylyl-[sulfur-carrier protein] <=> Thiocarboxy-[sulfur-carrier protein]. Reaction R07461. No gene is listed for this step.
3. New starting compound: L-Tyrosine <=> Iminoglycine. Reaction R10246. No gene is listed for this step.
4. 1-Deoxy-D-xylulose 5-phosphate + Iminoglycine + Thiocarboxy-[sulfur-carrier protein] <=> 2-[(2R,5Z)-2-Carboxy-4-methylthiazol-5(2H)-ylidene]ethyl phosphate. 1-Deoxy-D-xylulose 5-phosphate + Iminoglycine + Thiocarboxy-[sulfur-carrier protein] <=> 2-[(2R,5Z)-2-Carboxy-4-methylthiazol-5(2H)-ylidene]ethyl phosphate + Sulfur-carrier protein + 2 H2O (R10247, EC 2.8.1.10). Catalysed by thiazole synthase: H9L16_02030.
5. 2-[(2R,5Z)-2-Carboxy-4-methylthiazol-5(2H)-ylidene]ethyl phosphate <=> 2-(2-Carboxy-4-methylthiazol-5-yl)ethyl phosphate. Reaction R09977. No gene is listed for this step.
6. New starting compound: Aminoimidazole ribotide <=> 4-Amino-2-methyl-5-(phosphooxymethyl)pyrimidine. Aminoimidazole ribotide + S-Adenosyl-L-methionine <=> 4-Amino-2-methyl-5-(phosphooxymethyl)pyrimidine + 5'-Deoxyadenosine + L-Methionine + Formate + CO (R03472, EC 4.1.99.17). Catalysed by phosphomethylpyrimidine synthase: thiC (H9L16_02585).
7. 4-Amino-2-methyl-5-(phosphooxymethyl)pyrimidine <=> 4-Amino-5-hydroxymethyl-2-methylpyrimidine diphosphate. ATP + 4-Amino-2-methyl-5-(phosphooxymethyl)pyrimidine <=> ADP + 4-Amino-5-hydroxymethyl-2-methylpyrimidine diphosphate (R04509, EC 2.7.4.7). Catalysed by hydroxymethylpyrimidine/phosphomethylpyrimidine kinase: thiD (H9L16_15400).
8. 4-Amino-5-hydroxymethyl-2-methylpyrimidine diphosphate + 2-(2-Carboxy-4-methylthiazol-5-yl)ethyl phosphate <=> Thiamin monophosphate. 4-Amino-5-hydroxymethyl-2-methylpyrimidine diphosphate + 2-(2-Carboxy-4-methylthiazol-5-yl)ethyl phosphate <=> Thiamin monophosphate + Diphosphate + CO2 (R10712, EC 2.5.1.3). Catalysed by thiamine-phosphate pyrophosphorylase: H9L16_02435.
9. Thiamin monophosphate <=> Thiamin diphosphate. ATP + Thiamin monophosphate <=> ADP + Thiamin diphosphate (R00617, EC 2.7.4.16). Catalysed by thiamine-monophosphate kinase: thiL (H9L16_07915).

Reaction sequence 63
1. L-Tyrosine <=> 3-(4-Hydroxyphenyl)pyruvate. L-Tyrosine + 2-Oxoglutarate <=> 3-(4-Hydroxyphenyl)pyruvate + L-Glutamate (R00734, EC 2.6.1.1, 2.6.1.9). Catalysed by aspartate aminotransferase: H9L16_09325; histidinol-phosphate aminotransferase: H9L16_11555, H9L16_14560.
2. 3-(4-Hydroxyphenyl)pyruvate <=> Homogentisate. 3-(4-Hydroxyphenyl)pyruvate + Oxygen <=> Homogentisate + CO2 (R02521, EC 1.13.11.27). Catalysed by 4-hydroxyphenylpyruvate dioxygenase: hppD (H9L16_07280).
3. Homogentisate <=> 4-Maleylacetoacetate. Homogentisate + Oxygen <=> 4-Maleylacetoacetate (R02519, EC 1.13.11.5). Catalysed by homogentisate 1,2-dioxygenase: H9L16_07285.
4. 4-Maleylacetoacetate <=> 4-Fumarylacetoacetate (R03181, EC 5.2.1.2). Catalysed by maleylacetoacetate isomerase: maiA (H9L16_07495).
5. 4-Fumarylacetoacetate <=> Acetoacetate + Fumarate. Acetoacetate + Fumarate <=> 4-Fumarylacetoacetate + H2O (R01364, EC 3.7.1.2). Catalysed by fumarylacetoacetate (FAA) hydrolase: H9L16_07490.

Reaction sequence 64 (genes listed for only part of it)
1. D-Erythrose 4-phosphate <=> 4-Phospho-D-erythronate. Reaction R01825. No gene is listed for this step.
2. 4-Phospho-D-erythronate <=> 2-Oxo-3-hydroxy-4-phosphobutanoate. Reaction R04210. No gene is listed for this step.
3. 2-Oxo-3-hydroxy-4-phosphobutanoate <=> O-Phospho-4-hydroxy-L-threonine. O-Phospho-4-hydroxy-L-threonine + 2-Oxoglutarate <=> 2-Oxo-3-hydroxy-4-phosphobutanoate + L-Glutamate (R05085, EC 2.6.1.52). Catalysed by phosphoserine aminotransferase: serC (H9L16_11545).
4. O-Phospho-4-hydroxy-L-threonine <=> 2-Amino-3-oxo-4-phosphonooxybutyrate. O-Phospho-4-hydroxy-L-threonine + NAD+ <=> 2-Amino-3-oxo-4-phosphonooxybutyrate + NADH + H+ (R05681, EC 1.1.1.262). Catalysed by 4-hydroxythreonine-4-phosphate dehydrogenase: pdxA (H9L16_08780).
5. 2-Amino-3-oxo-4-phosphonooxybutyrate <=> 3-Amino-2-oxopropyl phosphate. 2-Amino-3-oxo-4-phosphonooxybutyrate <=> 3-Amino-2-oxopropyl phosphate + CO2 (R07406, EC 1.1.1.262). Catalysed by 4-hydroxythreonine-4-phosphate dehydrogenase: pdxA.
6. 3-Amino-2-oxopropyl phosphate <=> Pyridoxine phosphate. 3-Amino-2-oxopropyl phosphate + 1-Deoxy-D-xylulose 5-phosphate <=> Pyridoxine phosphate + Orthophosphate + 2 H2O (R05838, EC 2.6.99.2). Catalysed by pyridoxine 5-phosphate synthase: H9L16_05280.
7. Pyridoxine phosphate <=> Pyridoxal phosphate. Pyridoxine phosphate + Oxygen <=> Hydrogen peroxide + Pyridoxal phosphate (R00278, EC 1.4.3.5). Catalysed by pyridoxamine 5'-phosphate oxidase: pdxH (H9L16_01545).

Reaction sequence 65 (genes listed for only part of it)
1. L-Valine <=> 3-Methyl-2-oxobutanoic acid. Reaction R01214 (H9L16_01150, H9L16_01990, H9L16_02615), as in step 5 of reaction sequence 6.
2. 3-Methyl-2-oxobutanoic acid <=> 2-Dehydropantoate. 5,10-Methylenetetrahydrofolate + 3-Methyl-2-oxobutanoic acid + H2O <=> Tetrahydrofolate + 2-Dehydropantoate (R01226, EC 2.1.2.11). Catalysed by 3-methyl-2-oxobutanoate hydroxymethyltransferase: panB (H9L16_15330).
3. 2-Dehydropantoate <=> (R)-Pantoate. Reaction R02472. No gene is listed for this step.
4. New starting compound: L-Aspartate <=> beta-Alanine. L-Aspartate <=> beta-Alanine + CO2 (R00489, EC 4.1.1.11). Catalysed by aspartate 1-decarboxylase: H9L16_15320.
5. (R)-Pantoate + beta-Alanine <=> Pantothenate. ATP + (R)-Pantoate + beta-Alanine <=> AMP + Diphosphate + Pantothenate (R02473, EC 6.3.2.1). Catalysed by pantoate--beta-alanine ligase: H9L16_15325.

Reaction sequence 66
1. Chorismate <=> Prephenate (R01715, EC 5.4.99.5). Catalysed by chorismate mutase / prephenate dehydratase: pheA (H9L16_11550).
2. Prephenate <=> 3-(4-Hydroxyphenyl)pyruvate. Prephenate + NAD+ <=> 3-(4-Hydroxyphenyl)pyruvate + CO2 + NADH + H+ (R01728, EC 1.3.1.12). Catalysed by prephenate dehydrogenase: H9L16_12665.
3. 3-(4-Hydroxyphenyl)pyruvate <=> L-Tyrosine. Reaction R00734 (H9L16_09325, H9L16_11555, H9L16_14560), as in step 1 of reaction sequence 63.

Reaction sequence 67
1. Dimethylallyl diphosphate + Isopentenyl diphosphate <=> Geranyl diphosphate. Dimethylallyl diphosphate + Isopentenyl diphosphate <=> Diphosphate + Geranyl diphosphate (R01658, EC 2.5.1.1). Catalysed by farnesyl diphosphate synthase: H9L16_00290; geranylgeranyl diphosphate synthase, type I: H9L16_10460.
2. Geranyl diphosphate + Isopentenyl diphosphate <=> trans,trans-Farnesyl diphosphate. Geranyl diphosphate + Isopentenyl diphosphate <=> Diphosphate + trans,trans-Farnesyl diphosphate (R02003, EC 2.5.1.10). Catalysed by farnesyl diphosphate synthase: H9L16_00290; geranylgeranyl diphosphate synthase, type I: H9L16_10460.
3. trans,trans-Farnesyl diphosphate + Isopentenyl diphosphate <=> Geranylgeranyl diphosphate. trans,trans-Farnesyl diphosphate + Isopentenyl diphosphate <=> Diphosphate + Geranylgeranyl diphosphate (R02061, EC 2.5.1.29). Catalysed by geranylgeranyl diphosphate synthase, type I: H9L16_10460.

Reaction sequence 68 (genes listed for only part of it)
1. L-Arginine <=> Agmatine. L-Arginine <=> Agmatine + CO2 (R00566, EC 4.1.1.19). Catalysed by arginine decarboxylase: speA (H9L16_04050).
2. Agmatine <=> Putrescine. Reaction R01157. No gene is listed for this step.
3. New starting compound: S-Adenosyl-L-methionine <=> S-Adenosylmethioninamine. S-Adenosyl-L-methionine + H+ <=> S-Adenosylmethioninamine + CO2 (R00178, EC 4.1.1.50). Catalysed by S-adenosylmethionine decarboxylase: speD (H9L16_07450).
4. S-Adenosylmethioninamine + Putrescine <=> Spermidine. S-Adenosylmethioninamine + Putrescine <=> 5'-Methylthioadenosine + Spermidine (R01920, EC 2.5.1.16). Catalysed by spermidine synthase: speE (H9L16_04060), H9L16_08065.

Reaction sequence 69 (genes listed for only part of it)
1. Tetrahydrofolate <=> 5,10-Methylenetetrahydrofolate. 5,10-Methylenetetrahydrofolate + Glycine + H2O <=> Tetrahydrofolate + L-Serine (R00945, EC 2.1.2.1). Catalysed by glycine hydroxymethyltransferase: H9L16_07880.
2. 5,10-Methylenetetrahydrofolate <=> 5,10-Methenyltetrahydrofolate. 5,10-Methylenetetrahydrofolate + NADP+ <=> 5,10-Methenyltetrahydrofolate + NADPH (R01220, EC 1.5.1.5). Catalysed by methylenetetrahydrofolate dehydrogenase (NADP+) / methenyltetrahydrofolate cyclohydrolase: folD (H9L16_13405).
3. 5,10-Methenyltetrahydrofolate <=> 10-Formyltetrahydrofolate. 5,10-Methenyltetrahydrofolate + H2O <=> 10-Formyltetrahydrofolate + H+ (R01655, EC 3.5.4.9). Catalysed by methylenetetrahydrofolate dehydrogenase (NADP+) / methenyltetrahydrofolate cyclohydrolase: folD.
4. 10-Formyltetrahydrofolate <=> Tetrahydrofolate. Reaction R00943. No gene is listed for this step.

Reaction sequence 70 (genes listed for only part of it)
1. Pyruvate <=> (R)-2-Methylmalate. Reaction R07399. No gene is listed for this step.
2. (R)-2-Methylmalate <=> 2-Methylmaleate. (R)-2-Methylmalate <=> 2-Methylmaleate + H2O (R03896, EC 4.2.1.35). Catalysed by 3-isopropylmalate/(R)-2-methylmalate dehydratase large subunit: leuC; 3-isopropylmalate/(R)-2-methylmalate dehydratase small subunit: leuD.
3. 2-Methylmaleate <=> D-erythro-3-Methylmalate. 2-Methylmaleate + H2O <=> D-erythro-3-Methylmalate (R03898, EC 4.2.1.35). Catalysed by 3-isopropylmalate/(R)-2-methylmalate dehydratase large subunit: leuC; 3-isopropylmalate/(R)-2-methylmalate dehydratase small subunit: leuD.
4. D-erythro-3-Methylmalate <=> 2-Oxobutanoate. 2-Oxobutanoate + CO2 + NADH + H+ <=> D-erythro-3-Methylmalate + NAD+ (R00994, EC 1.1.1.85). Catalysed by 3-isopropylmalate dehydrogenase: leuB.

Reaction sequence 71 (genes listed for only part of it)
1. 5-(2-Hydroxyethyl)-4-methylthiazole <=> 4-Methyl-5-(2-phosphooxyethyl)thiazole. Reaction R04448. No gene is listed for this step.
2. New starting compound: 4-Amino-5-hydroxymethyl-2-methylpyrimidine <=> 4-Amino-2-methyl-5-(phosphooxymethyl)pyrimidine. ATP + 4-Amino-5-hydroxymethyl-2-methylpyrimidine <=> ADP + 4-Amino-2-methyl-5-(phosphooxymethyl)pyrimidine (R03471, EC 2.7.1.49). Catalysed by hydroxymethylpyrimidine/phosphomethylpyrimidine kinase: thiD.
3. 4-Amino-2-methyl-5-(phosphooxymethyl)pyrimidine <=> 4-Amino-5-hydroxymethyl-2-methylpyrimidine diphosphate. Reaction R04509 (thiD), as in step 7 of reaction sequence 62.
4. 4-Amino-5-hydroxymethyl-2-methylpyrimidine diphosphate + 4-Methyl-5-(2-phosphooxyethyl)thiazole <=> Thiamin monophosphate. 4-Amino-5-hydroxymethyl-2-methylpyrimidine diphosphate + 4-Methyl-5-(2-phosphooxyethyl)thiazole <=> Diphosphate + Thiamin monophosphate (R03223, EC 2.5.1.3). Catalysed by thiamine-phosphate pyrophosphorylase: H9L16_02435.

Reaction sequence 72 (genes listed for only part of it)
1. Sedoheptulose 7-phosphate <=> D-glycero-alpha-D-manno-Heptose 7-phosphate (R09769, EC 5.3.1.28). Catalysed by D-sedoheptulose 7-phosphate isomerase: H9L16_07620.
2. D-glycero-alpha-D-manno-Heptose 7-phosphate <=> D-glycero-alpha-D-manno-Heptose 1,7-bisphosphate. Reaction R09770. No gene is listed for this step.
3. D-glycero-alpha-D-manno-Heptose 1,7-bisphosphate <=> D-glycero-alpha-D-manno-Heptose 1-phosphate. D-glycero-alpha-D-manno-Heptose 1,7-bisphosphate + H2O <=> D-glycero-alpha-D-manno-Heptose 1-phosphate + Orthophosphate (R09771, EC 3.1.3.83). Catalysed by D-glycero-D-manno-heptose 1,7-bisphosphate phosphatase: H9L16_07630.
4. D-glycero-alpha-D-manno-Heptose 1-phosphate <=> GDP-D-glycero-alpha-D-manno-heptose. D-glycero-alpha-D-manno-Heptose 1-phosphate + GTP <=> GDP-D-glycero-alpha-D-manno-heptose + Diphosphate (R09772, EC 2.7.7.71). Catalysed by D-glycero-alpha-D-manno-heptose 1-phosphate guanylyltransferase: H9L16_07625.

Reaction sequence 73 (genes listed for only part of it)
1. 3-Phospho-D-glycerate <=> 3-Phosphonooxypyruvate. 3-Phospho-D-glycerate + NAD+ <=> 3-Phosphonooxypyruvate + NADH + H+ (R01513, EC 1.1.1.95). Catalysed by D-3-phosphoglycerate dehydrogenase / 2-oxoglutarate reductase: serA (H9L16_14495).
2. 3-Phosphonooxypyruvate <=> O-Phospho-L-serine. O-Phospho-L-serine + 2-Oxoglutarate <=> 3-Phosphonooxypyruvate + L-Glutamate (R04173, EC 2.6.1.52). Catalysed by phosphoserine aminotransferase: serC.
3. O-Phospho-L-serine <=> L-Serine. Reaction R00582. No gene is listed for this step.

Reaction sequence 74 (genes listed for only part of it)
1. GMP <=> Guanosine. GMP + H2O <=> Guanosine + Orthophosphate (R01227, EC 3.1.3.5). Catalysed by 5'-nucleotidase: H9L16_11970, H9L16_12705; 5'/3'-nucleotidase: surE (H9L16_09960).
2. Guanosine <=> Guanine. Reaction R02147. No gene is listed for this step.
3. Guanine <=> Xanthine. Reaction R01676. No gene is listed for this step.
4. Xanthine <=> Urate. Xanthine + NAD+ + H2O <=> Urate + NADH + H+ (R02103, EC 1.17.1.4). Catalysed by xanthine dehydrogenase YagR molybdenum-binding subunit: H9L16_06205; xanthine dehydrogenase YagS FAD-binding subunit: H9L16_06200; xanthine dehydrogenase YagT iron-sulfur-binding subunit: paoA (H9L16_06195).

Reaction sequence 75 (genes listed for only part of it)
1. UDP-N-acetyl-alpha-D-glucosamine <=> UDP-N-acetyl-2-amino-2-deoxy-D-glucuronate. UDP-N-acetyl-alpha-D-glucosamine + 2 NAD+ + H2O <=> UDP-N-acetyl-2-amino-2-deoxy-D-glucuronate + 2 NADH + 2 H+ (R00421, EC 1.1.1.136). Catalysed by UDP-N-acetyl-D-glucosamine/UDP-N-acetyl-D-galactosamine dehydrogenase: tviB (H9L16_11255).
2. UDP-N-acetyl-2-amino-2-deoxy-D-glucuronate <=> UDP-N-acetyl-D-galactosaminuronic acid. Reaction R08706. No gene is listed for this step.
3. From the substrate of step 1: UDP-N-acetyl-alpha-D-glucosamine <=> UDP-N-acetyl-D-galactosamine. Reaction R00418. No gene is listed for this step.
4. UDP-N-acetyl-D-galactosamine <=> UDP-N-acetyl-D-galactosaminuronic acid. UDP-N-acetyl-D-galactosamine + 2 NAD+ + H2O <=> UDP-N-acetyl-D-galactosaminuronic acid + 2 NADH + 2 H+ (R06894, EC 1.1.1.-). Catalysed by UDP-N-acetyl-D-glucosamine/UDP-N-acetyl-D-galactosamine dehydrogenase: tviB.

Reaction sequence 76 (genes listed for only part of it)
1. S,S-Dimethyl-beta-propiothetin <=> 3-(Methylthio)propanoate. Reaction R10333. No gene is listed for this step.
2. 3-(Methylthio)propanoate <=> 3-(Methylthio)propanoyl-CoA. ATP + 3-(Methylthio)propanoate + CoA <=> AMP + Diphosphate + 3-(Methylthio)propanoyl-CoA (R10820, EC 6.2.1.44). Catalysed by 3-(methylthio)propionyl---CoA ligase: H9L16_07120.
3. 3-(Methylthio)propanoyl-CoA <=> 3-(Methylthio)acryloyl-CoA. 3-(Methylthio)propanoyl-CoA + Acceptor <=> 3-(Methylthio)acryloyl-CoA + Reduced acceptor (R11130, EC 1.3.99.41). Catalysed by 3-(methylsulfanyl)propanoyl-CoA dehydrogenase: H9L16_00925.
4. 3-(Methylthio)acryloyl-CoA <=> Methanethiol + Acetaldehyde. Reaction R10936. No gene is listed for this step.

Name of this pathway: Metabolic pathways - Thermomonas carbonis
KEGG pathway tcn01100
